# De Novo Triacylglycerol Biosynthesis TG(a-21:0/13:0/i-21:0) (SMP0106702, PW107743)

Organism: Rattus norvegicus
Category: Metabolic

## Summary
A triglyceride (TG, triacylglycerol, TAG, or triacylglyceride) is an ester derived from glycerol and three fatty acids. Triglycerides are the main constituents of body fat in humans and other animals, as well as vegetable fat. They are also present in the blood to enable the bidirectional transference of adipose fat and blood glucose from the liver, and are a major component of human skin oils (Wikipedia). De novo biosynthesis of triglycerides is also known as the phosphatidic acid pathway, and it is mainly associated with the liver and adipose tissue. All membrane-localized enzymes are coloured dark green in the image. First, dihydroxyacetone phosphate (or glycerone phosphate) from glycolysis is used by the cytosolic enzyme glycerol-3-phosphate dehydrogenase [NAD(+)] to synthesize sn-glycerol 3-phosphate. Second, the mitochondrial outer membrane enzyme glycerol-3-phosphate acyltransferase esterifies an acyl-group to the sn-1 position of sn-glycerol 3-phosphate to form 1-acyl-sn-glycerol 3-phosphate (lysophosphatidic acid or LPA). The next three steps are localized to the endoplasmic reticulum membrane. The enzyme 1-acyl-sn-glycerol-3-phosphate acyltransferase converts LPA into phosphatidic acid (1,2-diacyl-sn-glycerol 3-phosphate) by esterifying an acyl-group to the sn-2 position of the glycerol backbone. Next, magnesium-dependent phosphatidate phosphatase catalyzes the conversion of phosphatidic acid into diacylglycerol. Last, the enzyme diacylglycerol O-acyltransferase synthesizes triacylglycerol from diacylglycerol and a fatty acyl-CoA.

## Proteins
Glycerol-3-phosphate dehydrogenase [NAD(+)] (Gpd1l, D3ZAP9); Glycerol-3-phosphate acyltransferase 2, mitochondrial (Gpat2, D3ZI76); 1-acylglycerol-3-phosphate O-acyltransferase 1; Lipin 2; Diacylglycerol O-acyltransferase 1 (Dgat1, Q9ERM3)

## Metabolites
Anteisoheneicosanoyl-CoA; Coenzyme A; DG(a-21:0/13:0/0:0); Dihydroxyacetone phosphate; Glycerol 3-phosphate; Hydrogen Ion; Isoheneicosanoyl-CoA; LPA(a-21:0/0:0); NAD; NADH; PA(a-21:0/13:0); Phosphate; TG(a-21:0/13:0/i-21:0); Tridecanoyl-CoA; Water

## Reactions and transport
1. NADH + Dihydroxyacetone phosphate + Hydrogen Ion => NAD + Glycerol 3-phosphate; enzyme: Glycerol-3-phosphate dehydrogenase [NAD(+)], cytoplasmic (Gpd1l)
2. Anteisoheneicosanoyl-CoA + Glycerol 3-phosphate => Coenzyme A + LPA(a-21:0/0:0); enzyme: Glycerol-3-phosphate acyltransferase 2, mitochondrial (Gpat2)
3. Transport: LPA(a-21:0/0:0) [Mitochondrial Outer Membrane] => LPA(a-21:0/0:0) [Endoplasmic Reticulum Membrane]
4. Tridecanoyl-CoA + LPA(a-21:0/0:0) => Coenzyme A + PA(a-21:0/13:0); enzyme: 1-acylglycerol-3-phosphate O-acyltransferase 1
5. PA(a-21:0/13:0) + Water => DG(a-21:0/13:0/0:0) + Phosphate; enzyme: Lipin 2
6. DG(a-21:0/13:0/0:0) + Isoheneicosanoyl-CoA => Coenzyme A + TG(a-21:0/13:0/i-21:0); enzyme: Diacylglycerol O-acyltransferase (Dgat1)

## Linked pathways
Glycolysis via Dihydroxyacetone phosphate